Glycerophospholipid metabolism in Clostridioides difficile 630
Subsystem of 272563.120 (emmamglass/PATHGENN), a genome-scale metabolic model of Clostridioides difficile 630. It holds 12 reactions and 20 genes.
The model file names no subsystems; reactions are grouped by the subsystem or pathway that their identifiers have in BiGG, VMH, KEGG or MetaCyc, so a group may be only a fragment of its pathway.
Gene identifiers with a prefix, such as mana:MAMMFC1_04217, appear to be sequence matches in KEGG and can belong to other species.

- Glycerophosphoethanolamine + H2O → Aminoethanol + H+ + Glycerol-3-phosphate in the cytosol. Glycerophosphodiester phosphodiesterase (Glycerophosphoethanolamine) (EC 3.1.4.2, 3.1.4.46), encoded by mana:MAMMFC1_04217 or bcf:bcf_13095 or cdf:CD630_16660 or cdf:CD630_14020.
- Glycerol-3-phosphate + CDP-diacylglycerol ⇌ Phosphatidylglycerophosphate + CMP + H+ in the cytosol. CDPdiacylglycerol:sn-glycerol-3-phosphate 3-phosphatidyltransferase (EC 2.7.8.5), encoded by hru:Halru_2656 or cdf:CD630_13270.
- H2O + Phosphatidylglycerophosphate ⇌ Phosphate + Phosphatidylglycerol in the cytosol. Phosphatidylglycerophosphate phosphohydrolase (EC 3.1.3.27), encoded by pib:BBD41_25135.
- 2 Phosphatidylglycerol ⇌ Glycerol + Cardiolipin in the cytosol. cardiolipin synthase (EC 2.7.8.-), encoded by cdf:CD630_34040 or anr:Ana3638_18280 or caba:SBC2_45820 or cdf:CD630_01920 or xph:XppCFBP6546_13635.
- NAD + Glycerol-3-phosphate ⇌ NADH + H+ + Glycerone-phosphate in the cytosol. 1.1.1.8-RXN (EC 1.1.1.94), encoded by pdc:CDIF630_02884.
- NADP + Glycerol-3-phosphate ⇌ NADPH + H+ + Glycerone-phosphate in the cytosol. Glycerol-3-Phosphate Dehydrogenase (Nad(P)+)-(Nadp) (EC 1.1.1.94), encoded by pdc:CDIF630_02884.
- Aminoethanol → NH3 + Acetaldehyde in the cytosol. Ethanolamine Ammonia-Lyase (Acetaldehyde-Forming) (EC 4.3.1.7), encoded by cdf:CD630_19130 or cdf:CD630_19140 or cdf:CD630_19120.
- H2O + Phosphatidylethanolamine ⇌ H+ + Aminoethanol + 1,2-diacyl-sn-glycerol 3-phosphate in the cytosol. Phosphatidylethanolamine phosphatidohydrolase (EC 3.1.4.4), encoded by dex:HWD60_04795.
- Lecithin + H2O ⇌ H+ + Choline + 1,2-diacyl-sn-glycerol 3-phosphate in the cytosol. Phosphatidylcholine phosphatidohydrolase (EC 3.1.4.4), encoded by dex:HWD60_04795.
- CTP + 1,2-diacyl-sn-glycerol 3-phosphate ⇌ PPi + CDP-diacylglycerol in the cytosol. CTP:phosphatidate cytidyltransferase (EC 2.7.7.41), encoded by cdf:CD630_21350.
- Glycerophosphocholine + H2O → Choline + H+ + Glycerol-3-phosphate in the cytosol. Sn-Glycero-3-Phosphocholine Glycerophosphohydrolase (EC 3.1.4.2, 3.1.4.46), encoded by mana:MAMMFC1_04217 or bcf:bcf_13095 or cdf:CD630_16660 or cdf:CD630_14020.
- ps_BS + H+ ⇌ Phosphatidylethanolamine + CO2 in the cytosol. Phsophatidyl-L-serine carboxy-lyase (EC 4.1.1.65), encoded by lbl:LBL_1850 or lbj:LBJ_1632.